Biosynthesis of secondary metabolites - Vibrio navarrensis (part 2 of 2)
KEGG pathway vnv01110
Organism: Vibrio navarrensis (Prokaryotes > Bacteria > other Gammaproteobacteria > Vibrio)
The steps and any description are KEGG's general ones. This genome's genes are matched to them by orthology.
Only part of this genome's gene assignments is listed here.

## Further reactions
* Uroporphyrinogen III <=> Precorrin 2. 2 S-Adenosyl-L-methionine + Uroporphyrinogen III <=> 2 S-Adenosyl-L-homocysteine + Precorrin 2 (R03194, EC 2.1.1.107). Catalysed by uroporphyrin-III C-methyltransferase: cobA (IF132_08600), cobA (IF132_08700), cobA (IF132_17100).
* Anthraniloyl-CoA <=> 2-Methylquinolin-4-ol. Anthraniloyl-CoA + 2 Malonyl-CoA <=> 2-Methylquinolin-4-ol + 3 CO2 + 3 CoA (R12049, EC 2.3.1.-). Catalysed by acyl carrier protein: IF132_10835.
* Indoleglycerol phosphate <=> Indole. Indoleglycerol phosphate <=> Indole + D-Glyceraldehyde 3-phosphate (R02340, EC 4.2.1.20). Catalysed by tryptophan synthase alpha chain: trpA; tryptophan synthase beta chain: trpB.
* L-Methionine <=> S-Adenosyl-L-methionine. Orthophosphate + Diphosphate + S-Adenosyl-L-methionine <=> ATP + L-Methionine + H2O (R00177, EC 2.5.1.6). Catalysed by S-adenosylmethionine synthetase: metK (IF132_17930).
* Prephenate <=> L-Arogenate. Oxaloacetate + L-Arogenate <=> L-Aspartate + Prephenate (R01731, EC 2.6.1.57). Catalysed by aromatic-amino-acid transaminase: IF132_09270.
* L-Arogenate <=> L-Phenylalanine. L-Arogenate <=> L-Phenylalanine + H2O + CO2 (R00691, EC 4.2.1.51). Catalysed by chorismate mutase / prephenate dehydratase: pheA.
* L-Glutamate + L-Cysteine => gamma-L-Glutamyl-L-cysteine. ATP + L-Glutamate + L-Cysteine <=> ADP + Orthophosphate + gamma-L-Glutamyl-L-cysteine (R00894, EC 6.3.2.2). Catalysed by glutamate---cysteine ligase: IF132_18275.
* trans,trans-Farnesyl diphosphate <=> all-trans-Octaprenyl diphosphate. trans,trans-Farnesyl diphosphate + 5 Isopentenyl diphosphate <=> all-trans-Octaprenyl diphosphate + 5 Diphosphate (R09248, EC 2.5.1.90). Catalysed by octaprenyl-diphosphate synthase: ispB (IF132_13515).
* Acyl-carrier protein + Malonyl-CoA <=> Malonyl-[acyl-carrier protein]. Malonyl-CoA + Acyl-carrier protein <=> CoA + Malonyl-[acyl-carrier protein] (R01626, EC 2.3.1.39). Catalysed by [acyl-carrier-protein] S-malonyltransferase: fabD (IF132_20470).
* Acetyl-CoA <=> Malonyl-CoA. ATP + Acetyl-CoA + HCO3- <=> ADP + Orthophosphate + Malonyl-CoA (R00742, EC 6.4.1.2). Catalysed by acetyl-CoA carboxylase, biotin carboxylase subunit: accC (IF132_16330); acetyl-CoA carboxylase carboxyl transferase subunit alpha: accA (IF132_19315); acetyl-CoA carboxylase carboxyl transferase subunit beta: IF132_01625.
* Acetate <=> Acetyl-CoA. ATP + Acetate + CoA <=> AMP + Diphosphate + Acetyl-CoA (R00235, EC 6.2.1.1). Catalysed by acetyl-CoA synthetase: acs (IF132_16355).
* Propanoyl-CoA + Acetyl-CoA <=> 2-Methylacetoacetyl-CoA. Propanoyl-CoA + Acetyl-CoA <=> CoA + 2-Methylacetoacetyl-CoA (R00927, EC 2.3.1.16). Catalysed by acetyl-CoA acyltransferase: fadA, fadI.
* cis-beta-D-Glucosyl-2-hydroxycinnamate <=> cis-2-Hydroxycinnamate. cis-beta-D-Glucosyl-2-hydroxycinnamate + H2O <=> cis-2-Hydroxycinnamate + D-Glucose (R04998, EC 3.2.1.21). Catalysed by beta-glucosidase: IF132_04740.
* Acetaldehyde <=> Acetate. Acetaldehyde + NADP+ + H2O <=> Acetate + NADPH + H+ (R00711, EC 1.2.1.-). Catalysed by aldehyde dehydrogenase: IF132_00535.
* Malonyl-CoA <=> Dodecanoyl-[acyl-carrier protein]. Malonyl-CoA + Acetyl-CoA <=> Dodecanoyl-[acyl-carrier protein] (R11671). Catalysed by 3-oxoacyl-[acyl-carrier protein] reductase: IF132_05190, fabG (IF132_20475); [acyl-carrier-protein] S-malonyltransferase: fabD.
* L-Aspartate <=> Oxaloacetate. L-Aspartate + 2-Oxoglutarate <=> Oxaloacetate + L-Glutamate (R00355, EC 2.6.1.1). Catalysed by aspartate aminotransferase: IF132_04155.
* Oxaloacetate <=> Phosphoenolpyruvate. ATP + Oxaloacetate <=> ADP + Phosphoenolpyruvate + CO2 (R00341, EC 4.1.1.49). Catalysed by phosphoenolpyruvate carboxykinase (ATP): pckA (IF132_14625).
* Pyruvate <=> Phosphoenolpyruvate. ATP + Pyruvate + H2O <=> AMP + Phosphoenolpyruvate + Orthophosphate (R00199, EC 2.7.9.2). Catalysed by pyruvate, water dikinase: ppsA (IF132_03000).
* Pyruvate <=> Phosphoenolpyruvate. ATP + Pyruvate <=> ADP + Phosphoenolpyruvate (R00200, EC 2.7.1.40). Catalysed by pyruvate kinase: pykF (IF132_13375), pyk (IF132_20545).
* Pyruvate <=> Acetyl-CoA. Pyruvate + CoA + NAD+ <=> Acetyl-CoA + CO2 + NADH + H+ (R00209, EC 1.2.1.104). Catalysed by pyruvate dehydrogenase E1 component: aceE (IF132_18375); dihydrolipoyl dehydrogenase: lpdA; pyruvate dehydrogenase E2 component (dihydrolipoyllysine-residue acetyltransferase): aceF (IF132_18380).
* Sinapyl alcohol <=> Syringyl lignin (R03919, EC 1.11.1.21). Catalysed by catalase-peroxidase: katG (IF132_08035).
* L-Tyrosine <=> 3-(4-Hydroxyphenyl)pyruvate. L-Tyrosine + 2-Oxoglutarate <=> 3-(4-Hydroxyphenyl)pyruvate + L-Glutamate (R00734, EC 2.6.1.1, 2.6.1.57). Catalysed by aspartate aminotransferase: IF132_04155; aromatic-amino-acid transaminase: IF132_09270.
* Coniferyl alcohol <=> Guaiacyl lignin (R02596, EC 1.11.1.21). Catalysed by catalase-peroxidase: katG.
* 4-Coumaryl alcohol <=> p-Hydroxyphenyl lignin (R04007, EC 1.11.1.21). Catalysed by catalase-peroxidase: katG.
* Dimethylallyl diphosphate <=> tRNA containing 6-isopentenyladenosine. Dimethylallyl diphosphate + tRNA adenine <=> Diphosphate + tRNA containing 6-isopentenyladenosine (R01122, EC 2.5.1.75). Catalysed by tRNA dimethylallyltransferase: miaA (IF132_16705).
* Dimethylallyl diphosphate <=> 1-Hydroxy-2-methyl-2-butenyl 4-diphosphate. Dimethylallyl diphosphate + 2 Oxidized ferredoxin + H2O <=> 1-Hydroxy-2-methyl-2-butenyl 4-diphosphate + 2 Reduced ferredoxin + 2 H+ (R08210, EC 1.17.7.4). Catalysed by 4-hydroxy-3-methylbut-2-en-1-yl diphosphate reductase: ispH.
* Menaquinone <=> Menaquinol. Menaquinone + H+ + NADH <=> Menaquinol + NAD+ (R02964, EC 1.6.5.2). Catalysed by NAD(P)H dehydrogenase (quinone): wrbA (IF132_15425), wrbA (IF132_19420).
* Phylloquinol <=> Phylloquinone. Phylloquinone + NADH + H+ <=> Phylloquinol + NAD+ (R03816, EC 1.6.5.2). Catalysed by NAD(P)H dehydrogenase (quinone): wrbA.
* L-Histidine <=> Histamine. L-Histidine <=> Histamine + CO2 (R01167, EC 4.1.1.22). Catalysed by histidine decarboxylase: IF132_05765.
* 2-Oxoglutarate <=> Succinyl-CoA. 2-Oxoglutarate + CoA + NAD+ <=> Succinyl-CoA + CO2 + NADH + H+ (R08549, EC 1.2.1.105). Catalysed by 2-oxoglutarate dehydrogenase E1 component: sucA (IF132_11060); dihydrolipoyl dehydrogenase: lpdA; 2-oxoglutarate dehydrogenase E2 component (dihydrolipoamide succinyltransferase): odhB (IF132_11055).
* L-Glutamate <=> 2-Oxoglutarate. 2 L-Glutamate + NADP+ <=> L-Glutamine + 2-Oxoglutarate + NADPH + H+ (R00114, EC 1.4.1.13). Catalysed by glutamate synthase (NADPH) large chain: gltB (IF132_12795), gltB (IF132_12805).
* L-Glutamate <=> L-Glutamyl 5-phosphate. ATP + L-Glutamate <=> ADP + L-Glutamyl 5-phosphate (R00239, EC 2.7.2.11). Catalysed by glutamate 5-kinase: proB (IF132_11935).
* L-Glutamate <=> N-Acetyl-L-glutamate. Acetyl-CoA + L-Glutamate <=> CoA + N-Acetyl-L-glutamate (R00259, EC 2.3.1.1). Catalysed by argininosuccinate lyase / amino-acid N-acetyltransferase: argH; amino-acid N-acetyltransferase: argA (IF132_18995).
* N-Acetyl-L-glutamate <=> N-Acetyl-L-glutamate 5-phosphate. ATP + N-Acetyl-L-glutamate <=> ADP + N-Acetyl-L-glutamate 5-phosphate (R02649, EC 2.7.2.8). Catalysed by acetylglutamate kinase: argB (IF132_13745).
* Uroporphyrinogen I <=> Coproporphyrinogen I. Uroporphyrinogen I <=> Coproporphyrinogen I + 4 CO2 (R04972, EC 4.1.1.37). Catalysed by uroporphyrinogen decarboxylase: hemE.
* Heme <=> Heme O. Heme + H2O + trans,trans-Farnesyl diphosphate <=> Heme O + Diphosphate (R07411, EC 2.5.1.141). Catalysed by heme o synthase: cyoE (IF132_05320).
* Heme <=> Biliverdin-IX-delta. Heme + 3 Reduced acceptor + 3 Oxygen <=> Biliverdin-IX-delta + CO + Fe2+ + 3 Acceptor + 3 H2O (R11816, EC 1.14.99.58). Catalysed by heme oxygenase (biliverdin-IX-beta and delta-forming): hutZ (IF132_02705).
* 3-Phospho-D-glycerate <=> 3-Phosphonooxypyruvate. 3-Phospho-D-glycerate + NAD+ <=> 3-Phosphonooxypyruvate + NADH + H+ (R01513, EC 1.1.1.95). Catalysed by D-3-phosphoglycerate dehydrogenase / 2-oxoglutarate reductase: serA (IF132_17975).
* L-Serine <=> Pyruvate. L-Serine <=> Pyruvate + Ammonia (R00220, EC 4.3.1.19). Catalysed by threonine dehydratase: ilvA (IF132_15225).
* L-Serine <=> O-Phospho-L-serine. O-Phospho-L-serine + H2O <=> L-Serine + Orthophosphate (R00582, EC 3.1.3.3). Catalysed by phosphoserine phosphatase: serB (IF132_18855).
* O-Phospho-L-serine <=> 3-Phosphonooxypyruvate. O-Phospho-L-serine + 2-Oxoglutarate <=> 3-Phosphonooxypyruvate + L-Glutamate (R04173, EC 2.6.1.52). Catalysed by phosphoserine aminotransferase: serC (IF132_21280).
* L-Cystathionine <=> L-Homocysteine. L-Cystathionine + H2O <=> L-Homocysteine + Ammonia + Pyruvate (R01286, EC 4.4.1.13). Catalysed by cysteine-S-conjugate beta-lyase: IF132_21050.
* L-Homocysteine <=> L-Methionine. 5-Methyltetrahydrofolate + L-Homocysteine <=> Tetrahydrofolate + L-Methionine (R00946, EC 2.1.1.13). Catalysed by 5-methyltetrahydrofolate--homocysteine methyltransferase: metH (IF132_17335).
* 2-(2'-Methylthio)ethylmalic acid <=> 3-(2'-Methylthio)ethylmalic acid (R08620, EC 4.2.1.170). Catalysed by 3-isopropylmalate/(R)-2-methylmalate dehydratase large subunit: leuC.
* 2-Oxo-5-methylthiopentanoic acid <=> Homomethionine. 2-Oxo-5-methylthiopentanoic acid + L-Amino acid <=> Homomethionine + 2-Oxo acid (R08622, EC 2.6.1.-). Catalysed by branched-chain amino acid aminotransferase: ilvE.
* D-Glycerate <=> 2-Phospho-D-glycerate. D-Glycerate + ATP <=> 2-Phospho-D-glycerate + ADP (R08572, EC 2.7.1.165). Catalysed by glycerate 2-kinase: IF132_18475.
* 2-Phospho-D-glycerate <=> Phosphoenolpyruvate. 2-Phospho-D-glycerate <=> Phosphoenolpyruvate + H2O (R00658, EC 4.2.1.11). Catalysed by enolase 1/2/3: eno (IF132_18125).
* 2-Phospho-D-glycerate <=> 3-Phospho-D-glycerate (R01518, EC 5.4.2.12). Catalysed by 2,3-bisphosphoglycerate-independent phosphoglycerate mutase: gpmM (IF132_16580).
* Ammonia <=> L-Glutamine. L-Glutamine + H2O <=> L-Glutamate + Ammonia (R00256, EC 3.5.1.2, 6.3.5.5). Catalysed by glutaminase: glsB (IF132_17850); carbamoyl-phosphate synthase large subunit: carB, IF132_13975; carbamoyl-phosphate synthase small subunit: carA.
* L-Proline <=> (S)-1-Pyrroline-5-carboxylate. L-Proline + Quinone <=> (S)-1-Pyrroline-5-carboxylate + Hydroquinone (R01253, EC 1.5.5.2). Catalysed by RHH-type transcriptional regulator, proline utilization regulon repressor / proline dehydrogenase / delta 1-pyrroline-5-carboxylate dehydrogenase: putA (IF132_01225).
* ATP + Glycerol <=> ADP + sn-Glycerol 3-phosphate (R00847, EC 2.7.1.30). Catalysed by glycerol kinase: glpK (IF132_18940).
* Links Triacylglycerol and 1,2-Diacyl-sn-glycerol. Triacylglycerol + H2O <=> 1,2-Diacyl-sn-glycerol + Fatty acid (R02250, EC 3.1.1.3). Catalysed by triacylglycerol lipase: IF132_08945.
* CDP-diacylglycerol <=> Phosphatidylserine. CDP-diacylglycerol + L-Serine <=> CMP + Phosphatidylserine (R01800, EC 2.7.8.8). Catalysed by CDP-diacylglycerol---serine O-phosphatidyltransferase: pssA (IF132_16120).
* Phosphatidylserine <=> Phosphatidylethanolamine. Phosphatidylserine <=> Phosphatidylethanolamine + CO2 (R02055, EC 4.1.1.65). Catalysed by phosphatidylserine decarboxylase: psd (IF132_16595).
* Phosphatidate <=> CDP-diacylglycerol. CTP + Phosphatidate <=> Diphosphate + CDP-diacylglycerol (R01799, EC 2.7.7.41). Catalysed by phosphatidate cytidylyltransferase: IF132_19260.
* 1,2-Diacyl-sn-glycerol <=> Phosphatidate. ATP + 1,2-Diacyl-sn-glycerol <=> ADP + Phosphatidate (R02240, EC 2.7.1.107). Catalysed by diacylglycerol kinase (ATP): IF132_00005.
* ADP <=> ATP. ATP + NDP <=> ADP + Nucleoside triphosphate (R00331, EC 2.7.4.6). Catalysed by nucleoside-diphosphate kinase: ndk (IF132_12215).
* N-Acetyl-L-glutamate 5-semialdehyde <=> N-Acetyl-L-glutamate 5-phosphate. N-Acetyl-L-glutamate 5-semialdehyde + Orthophosphate + NADP+ <=> N-Acetyl-L-glutamate 5-phosphate + NADPH + H+ (R03443, EC 1.2.1.38). Catalysed by N-acetyl-gamma-glutamyl-phosphate reductase: argC (IF132_13750).
* L-Ornithine <=> Putrescine. L-Ornithine <=> Putrescine + CO2 (R00670, EC 4.1.1.17). Catalysed by ornithine decarboxylase: IF132_01490.
* sn-Glycerol 3-phosphate <=> Glycerone phosphate. sn-Glycerol 3-phosphate + NAD+ <=> Glycerone phosphate + NADH + H+ (R00842, EC 1.1.1.94). Catalysed by glycerol-3-phosphate dehydrogenase (NAD(P)+): gpsA (IF132_16565).
* sn-Glycerol 3-phosphate <=> Glycerone phosphate. sn-Glycerol 3-phosphate + NADP+ <=> Glycerone phosphate + NADPH + H+ (R00844, EC 1.1.1.94). Catalysed by glycerol-3-phosphate dehydrogenase (NAD(P)+): gpsA.
* sn-Glycerol 3-phosphate <=> Glycerone phosphate. sn-Glycerol 3-phosphate + FAD <=> Glycerone phosphate + FADH2 (R00848, EC 1.1.5.3). Catalysed by glycerol-3-phosphate dehydrogenase: glpA (IF132_03030), glpD (IF132_18930); glycerol-3-phosphate dehydrogenase subunit B: glpB (IF132_03035); glycerol-3-phosphate dehydrogenase subunit C: glpC (IF132_03040).
* sn-Glycerol 3-phosphate <=> 1-Acyl-sn-glycerol 3-phosphate. sn-Glycerol 3-phosphate + Acyl-CoA <=> 1-Acyl-sn-glycerol 3-phosphate + CoA (R00851, EC 2.3.1.15). Catalysed by glycerol-3-phosphate O-acyltransferase: plsB (IF132_15910).
* sn-Glycerol 3-phosphate <=> 1-Acyl-sn-glycerol 3-phosphate. Acyl phosphate + sn-Glycerol 3-phosphate <=> 1-Acyl-sn-glycerol 3-phosphate + Orthophosphate (R12241, EC 2.3.1.275). Catalysed by acyl phosphate:glycerol-3-phosphate acyltransferase: plsY (IF132_13130).
* 2-Polyprenyl-6-methoxyphenol <=> 2-Polyprenyl-6-methoxy-1,4-benzoquinone. 2-Polyprenyl-6-methoxyphenol + Oxygen <=> 2-Polyprenyl-6-methoxy-1,4-benzoquinone + H2O (R08773, EC 1.14.13.-). Catalysed by 2-octaprenyl-6-methoxyphenol hydroxylase: ubiH.
* 2-Polyprenyl-6-methoxy-1,4-benzoquinone <=> 2-Polyprenyl-3-methyl-6-methoxy-1,4-benzoquinone. 2-Polyprenyl-6-methoxy-1,4-benzoquinone + S-Adenosyl-L-methionine <=> 2-Polyprenyl-3-methyl-6-methoxy-1,4-benzoquinone + S-Adenosyl-L-homocysteine (R08774). Catalysed by demethylmenaquinone methyltransferase / 2-methoxy-6-polyprenyl-1,4-benzoquinol methylase: ubiE.
* D-Fructose 6-phosphate <=> D-Fructose 1,6-bisphosphate. ATP + D-Fructose 6-phosphate <=> ADP + D-Fructose 1,6-bisphosphate (R00756, EC 2.7.1.11). Catalysed by 6-phosphofructokinase 1: pfkA (IF132_16470).
* D-Fructose 1,6-bisphosphate <=> Glycerone phosphate + D-Glyceraldehyde 3-phosphate (R01068, EC 4.1.2.13). Catalysed by fructose-bisphosphate aldolase, class II: fbaA (IF132_17950).
* D-Glyceraldehyde 3-phosphate <=> Glycerone phosphate (R01015, EC 5.3.1.1). Catalysed by triosephosphate isomerase (TIM): tpiA (IF132_13870).
* D-Glyceraldehyde 3-phosphate <=> 3-Phospho-D-glyceroyl phosphate. D-Glyceraldehyde 3-phosphate + Orthophosphate + NAD+ <=> 3-Phospho-D-glyceroyl phosphate + NADH + H+ (R01061, EC 1.2.1.12). Catalysed by glyceraldehyde 3-phosphate dehydrogenase (phosphorylating): gap (IF132_20050).
* D-Glyceraldehyde 3-phosphate + D-Fructose 6-phosphate <=> D-Erythrose 4-phosphate + D-Xylulose 5-phosphate. D-Fructose 6-phosphate + D-Glyceraldehyde 3-phosphate <=> D-Erythrose 4-phosphate + D-Xylulose 5-phosphate (R01067, EC 2.2.1.1). Catalysed by transketolase: tkt (IF132_04970), tkt (IF132_17935).
* D-Glyceraldehyde 3-phosphate + Sedoheptulose 7-phosphate <=> D-Xylulose 5-phosphate + D-Ribose 5-phosphate. Sedoheptulose 7-phosphate + D-Glyceraldehyde 3-phosphate <=> D-Ribose 5-phosphate + D-Xylulose 5-phosphate (R01641, EC 2.2.1.1). Catalysed by transketolase: tkt.
* D-Ribose 5-phosphate <=> D-Ribulose 5-phosphate (R01056, EC 5.3.1.6). Catalysed by ribose 5-phosphate isomerase A: rpiA (IF132_17980).
* D-Glyceraldehyde 3-phosphate + Sedoheptulose 7-phosphate <=> D-Erythrose 4-phosphate + D-Fructose 6-phosphate. Sedoheptulose 7-phosphate + D-Glyceraldehyde 3-phosphate <=> D-Erythrose 4-phosphate + D-Fructose 6-phosphate (R08575, EC 2.2.1.2). Catalysed by transaldolase: tal (IF132_04965).
* D-Fructose 6-phosphate <=> D-Fructose 1,6-bisphosphate. D-Fructose 1,6-bisphosphate + H2O <=> D-Fructose 6-phosphate + Orthophosphate (R00762, EC 3.1.3.11). Catalysed by fructose-1,6-bisphosphatase II: glpX (IF132_13845); fructose-1,6-bisphosphatase I: fbp (IF132_17190).
* 2-Oxoadipate <=> Glutaryl-CoA. 2-Oxoadipate + CoA + NAD+ <=> Glutaryl-CoA + CO2 + NADH + H+ (R01933, EC 1.2.1.-). Catalysed by dihydrolipoyl dehydrogenase: lpdA; 2-oxoglutarate dehydrogenase E2 component (dihydrolipoamide succinyltransferase): odhB.
* Indole <=> L-Tryptophan. L-Serine + Indole <=> L-Tryptophan + H2O (R00674, EC 4.2.1.20). Catalysed by tryptophan synthase alpha chain: trpA; tryptophan synthase beta chain: trpB.
* L-Arginine <=> L-Citrulline. L-Arginine + H2O <=> L-Citrulline + Ammonia (R00552, EC 3.5.3.6). Catalysed by arginine deiminase: arcA (IF132_17655).
* L-Arginine <=> Agmatine. L-Arginine <=> Agmatine + CO2 (R00566, EC 4.1.1.19). Catalysed by arginine decarboxylase: speA (IF132_08925).
* Agmatine <=> Putrescine. Agmatine + H2O <=> Putrescine + Urea (R01157, EC 3.5.3.11). Catalysed by agmatinase: speB (IF132_08930).
* Prephenate <=> 3-(4-Hydroxyphenyl)pyruvate. Prephenate + NAD+ <=> 3-(4-Hydroxyphenyl)pyruvate + CO2 + NADH + H+ (R01728, EC 1.3.1.12). Catalysed by chorismate mutase / prephenate dehydrogenase: tyrA.
* (S)-Malate <=> Fumarate. (S)-Malate <=> Fumarate + H2O (R01082, EC 4.2.1.2). Catalysed by fumarate hydratase, class I: IF132_09195.
* D-Glucose 1-phosphate <=> alpha-D-Glucose 6-phosphate (R00959, EC 5.4.2.2). Catalysed by phosphoglucomutase: pgm (IF132_11100).
* alpha-D-Glucose 6-phosphate <=> beta-D-Glucose 6-phosphate (R02739, EC 5.1.3.15, 5.3.1.9). Catalysed by glucose-6-phosphate 1-epimerase: IF132_20045; glucose-6-phosphate isomerase: pgi (IF132_13625).
* D-Glucono-1,5-lactone 6-phosphate <=> 6-Phospho-D-gluconate. D-Glucono-1,5-lactone 6-phosphate + H2O <=> 6-Phospho-D-gluconate (R02035, EC 3.1.1.31). Catalysed by 6-phosphogluconolactonase: pgl (IF132_21555).
* 6-Phospho-D-gluconate <=> D-Ribulose 5-phosphate. 6-Phospho-D-gluconate + NADP+ <=> D-Ribulose 5-phosphate + CO2 + NADPH + H+ (R01528, EC 1.1.1.44). Catalysed by 6-phosphogluconate dehydrogenase: gnd (IF132_21560).
* 6-Phospho-D-gluconate <=> D-Ribulose 5-phosphate. 6-Phospho-D-gluconate + NAD+ <=> D-Ribulose 5-phosphate + CO2 + NADH + H+ (R10221, EC 1.1.1.343). Catalysed by 6-phosphogluconate dehydrogenase: gnd.
* alpha-D-Glucose 6-phosphate <=> beta-D-Fructose 6-phosphate (R02740, EC 5.3.1.9). Catalysed by glucose-6-phosphate isomerase: pgi.
* alpha-D-Glucose 6-phosphate <=> D-Fructose 6-phosphate (R13199, EC 5.3.1.9). Catalysed by glucose-6-phosphate isomerase: pgi.
* D-Glucose 1-phosphate <=> D-Glucose 6-phosphate (R08639, EC 5.4.2.2). Catalysed by phosphoglucomutase: pgm.
* D-Gluconic acid <=> 6-Phospho-D-gluconate. ATP + D-Gluconic acid <=> ADP + 6-Phospho-D-gluconate (R01737, EC 2.7.1.12). Catalysed by gluconokinase: IF132_14870.
* D-Glucose 6-phosphate <=> D-Fructose 6-phosphate (R00771, EC 5.3.1.9). Catalysed by glucose-6-phosphate isomerase: pgi.
* 1D-myo-Inositol 3-phosphate <=> myo-Inositol. 1D-myo-Inositol 3-phosphate + H2O <=> myo-Inositol + Orthophosphate (R01187, EC 3.1.3.25). Catalysed by myo-inositol-1(or 4)-monophosphatase: suhB (IF132_12270).
* Starch <=> D-Glucose 1-phosphate. Starch + Orthophosphate <=> Amylose + D-Glucose 1-phosphate (R02111, EC 2.4.1.1). Catalysed by 4-alpha-glucanotransferase: malQ (IF132_01350); pullulanase: pulA (IF132_01275).
* Starch <=> Maltose + Dextrin. Starch <=> Dextrin + Maltose (R02112, EC 3.2.1.1). Catalysed by alpha-amylase: IF132_02230.
* Maltodextrin <=> Maltose. Maltodextrin + H2O <=> Maltose (R11262, EC 3.2.1.1). Catalysed by alpha-amylase: IF132_02230.
* L-Homoserine <=> O-Succinyl-L-homoserine. Succinyl-CoA + L-Homoserine <=> CoA + O-Succinyl-L-homoserine (R01777, EC 2.3.1.46). Catalysed by homoserine O-succinyltransferase/O-acetyltransferase: metA (IF132_08710).
* Succinate <=> Succinyl-CoA. ATP + Succinate + CoA <=> ADP + Orthophosphate + Succinyl-CoA (R00405, EC 6.2.1.5). Catalysed by succinyl-CoA synthetase alpha subunit: sucD (IF132_11045); succinyl-CoA synthetase beta subunit: sucC (IF132_11050).
* Succinate <=> Fumarate. Quinone + Succinate <=> Hydroquinone + Fumarate (R02164, EC 1.3.5.1). Catalysed by succinate dehydrogenase flavoprotein subunit: sdhA (IF132_11070); succinate dehydrogenase iron-sulfur subunit: IF132_11065; succinate dehydrogenase cytochrome b subunit: sdhC (IF132_11080); succinate dehydrogenase membrane anchor subunit: sdhD (IF132_11075); succinate dehydrogenase flavoprotein subunit: frdA (IF132_16530); succinate dehydrogenase iron-sulfur subunit: IF132_16525; succinate dehydrogenase subunit C: frdC (IF132_16520); succinate dehydrogenase subunit D: frdD (IF132_16515).
* L-Threonine <=> Glycine. L-Threonine <=> Glycine + Acetaldehyde (R00751, EC 4.1.2.48). Catalysed by threonine aldolase: ltaE (IF132_03425).
* L-Threonine <=> 2-Oxobutanoate. L-Threonine <=> 2-Oxobutanoate + Ammonia (R00996, EC 4.3.1.19). Catalysed by threonine dehydratase: ilvA.
* Fe-coproporphyrin III <=> Coproporphyrin III. Fe-coproporphyrin III + 2 H+ <=> Coproporphyrin III + Fe2+ (R11329, EC 4.99.1.9). Catalysed by protoporphyrin/coproporphyrin ferrochelatase: hemH.
* Aminofructose 6-phosphate <=> Iminoerythrose 4-phosphate. Aminofructose 6-phosphate + D-Ribose 5-phosphate <=> Iminoerythrose 4-phosphate + Sedoheptulose 7-phosphate (R06590, EC 2.2.1.1). Catalysed by transketolase: tkt.
* AMP <=> ADP. ATP + AMP <=> 2 ADP (R00127, EC 2.7.4.3). Catalysed by adenylate kinase: adk (IF132_11195).
* IMP <=> 1-(5'-Phosphoribosyl)-5-formamido-4-imidazolecarboxamide. IMP + H2O <=> 1-(5'-Phosphoribosyl)-5-formamido-4-imidazolecarboxamide (R01127, EC 3.5.4.10). Catalysed by phosphoribosylaminoimidazolecarboxamide formyltransferase / IMP cyclohydrolase: purH (IF132_16260).
* IMP <=> Xanthosine 5'-phosphate. IMP + NAD+ + H2O <=> Xanthosine 5'-phosphate + NADH + H+ (R01130, EC 1.1.1.205). Catalysed by IMP dehydrogenase: guaB (IF132_12160).
* Xanthosine 5'-phosphate <=> Xanthine. Xanthosine 5'-phosphate + Diphosphate <=> Xanthine + 5-Phospho-alpha-D-ribose 1-diphosphate (R02142, EC 2.4.2.22, 2.4.2.8). Catalysed by hypoxanthine phosphoribosyltransferase: hpt (IF132_18395); xanthine phosphoribosyltransferase: tet(34) (IF132_11950).
* Xanthosine 5'-phosphate <=> Xanthosine. Xanthosine 5'-phosphate + H2O <=> Xanthosine + Orthophosphate (R02719, EC 3.1.3.5). Catalysed by 5'/3'-nucleotidase: surE (IF132_18150); 5'-nucleotidase / UDP-sugar diphosphatase: IF132_11515, IF132_21125.
* Xanthosine <=> Xanthine. Xanthosine + Orthophosphate <=> Xanthine + alpha-D-Ribose 1-phosphate (R02297, EC 2.4.2.1). Catalysed by purine-nucleoside phosphorylase: deoD (IF132_02430), deoD (IF132_18845).
* L-Asparagine <=> L-Aspartate. L-Asparagine + H2O <=> L-Aspartate + Ammonia (R00485, EC 3.5.1.1). Catalysed by L-asparaginase: ansA (IF132_20070).
* Sulfate <=> Adenylyl sulfate. ATP + Sulfate <=> Diphosphate + Adenylyl sulfate (R00529, EC 2.7.7.4). Catalysed by sulfate adenylyltransferase subunit 1: cysN (IF132_17110); sulfate adenylyltransferase subunit 2: cysD (IF132_17105).
* L-Asparagine <=> L-Aspartate. ATP + L-Aspartate + L-Glutamine + H2O <=> AMP + Diphosphate + L-Asparagine + L-Glutamate (R00578, EC 6.3.5.4). Catalysed by asparagine synthase (glutamine-hydrolysing): asnB (IF132_11175).
* N-Acetylornithine <=> L-Ornithine. N-Acetylornithine + H2O <=> Acetate + L-Ornithine (R00669, EC 3.5.1.16). Catalysed by acetylornithine deacetylase: argE (IF132_13755).
* (S)-Lactate <=> Pyruvate. (S)-Lactate + NAD+ <=> Pyruvate + NADH + H+ (R00703, EC 1.1.1.27). Catalysed by L-lactate dehydrogenase: IF132_00360.
* Ethanol <=> Acetaldehyde. Ethanol + NAD+ <=> Acetaldehyde + NADH + H+ (R00754, EC 1.1.1.1). Catalysed by acetaldehyde dehydrogenase / alcohol dehydrogenase: adhE (IF132_20150); alcohol dehydrogenase: yiaY (IF132_03065).
* 5-Phosphoribosylamine <=> 5-Phospho-alpha-D-ribose 1-diphosphate. 5-Phosphoribosylamine + Diphosphate + L-Glutamate <=> L-Glutamine + 5-Phospho-alpha-D-ribose 1-diphosphate + H2O (R01072, EC 2.4.2.14). Catalysed by amidophosphoribosyltransferase: purF (IF132_19895).
* L-Leucine <=> 4-Methyl-2-oxopentanoate. L-Leucine + 2-Oxoglutarate <=> 4-Methyl-2-oxopentanoate + L-Glutamate (R01090, EC 2.6.1.42). Catalysed by branched-chain amino acid aminotransferase: ilvE.
* Butanoyl-CoA <=> Crotonoyl-CoA. Butanoyl-CoA + NAD+ <=> Crotonoyl-CoA + NADH + H+ (R01171, EC 1.3.1.44). Catalysed by enoyl-[acyl-carrier protein] reductase / trans-2-enoyl-CoA reductase (NAD+): IF132_03945.
* alpha-D-Glucose <=> beta-D-Glucose (R01602, EC 5.1.3.3). Catalysed by aldose 1-epimerase: IF132_04725.
* (S)-3-Hydroxybutanoyl-CoA <=> Acetoacetyl-CoA. (S)-3-Hydroxybutanoyl-CoA + NAD+ <=> Acetoacetyl-CoA + NADH + H+ (R01975, EC 1.1.1.35). Catalysed by 3-hydroxyacyl-CoA dehydrogenase / enoyl-CoA hydratase / 3-hydroxybutyryl-CoA epimerase: fadJ (IF132_19780); 3-hydroxyacyl-CoA dehydrogenase / enoyl-CoA hydratase / 3-hydroxybutyryl-CoA epimerase / enoyl-CoA isomerase: fadB (IF132_15460).
* Prunasin <=> Mandelonitrile. Prunasin + H2O <=> Mandelonitrile + D-Glucose (R02558, EC 3.2.1.21). Catalysed by beta-glucosidase: IF132_04740.
* Prunasin <=> Amygdalin. Prunasin + D-Glucose <=> Amygdalin + H2O (R02985, EC 3.2.1.21). Catalysed by beta-glucosidase: IF132_04740.
* (S)-3-Hydroxybutanoyl-CoA <=> Crotonoyl-CoA. (S)-3-Hydroxybutanoyl-CoA <=> Crotonoyl-CoA + H2O (R03026, EC 4.2.1.17). Catalysed by 3-hydroxyacyl-CoA dehydrogenase / enoyl-CoA hydratase / 3-hydroxybutyryl-CoA epimerase: fadJ; 3-hydroxyacyl-CoA dehydrogenase / enoyl-CoA hydratase / 3-hydroxybutyryl-CoA epimerase / enoyl-CoA isomerase: fadB.
* 5-Phosphoribosylamine <=> 5'-Phosphoribosylglycinamide. ATP + 5-Phosphoribosylamine + Glycine <=> ADP + Orthophosphate + 5'-Phosphoribosylglycinamide (R04144, EC 6.3.4.13). Catalysed by phosphoribosylamine---glycine ligase: purD (IF132_16255).
* 5'-Phosphoribosylglycinamide <=> 5'-Phosphoribosyl-N-formylglycinamide. 10-Formyltetrahydrofolate + 5'-Phosphoribosylglycinamide <=> Tetrahydrofolate + 5'-Phosphoribosyl-N-formylglycinamide (R04325, EC 2.1.2.2). Catalysed by phosphoribosylglycinamide formyltransferase 1: purN (IF132_19390).
* 5'-Phosphoribosyl-N-formylglycinamide <=> 2-(Formamido)-N1-(5'-phosphoribosyl)acetamidine. ATP + 5'-Phosphoribosyl-N-formylglycinamide + L-Glutamine + H2O <=> ADP + Orthophosphate + 2-(Formamido)-N1-(5'-phosphoribosyl)acetamidine + L-Glutamate (R04463, EC 6.3.5.3). Catalysed by phosphoribosylformylglycinamidine synthase: purL (IF132_11980).
* 2-(Formamido)-N1-(5'-phosphoribosyl)acetamidine <=> Aminoimidazole ribotide. ATP + 2-(Formamido)-N1-(5'-phosphoribosyl)acetamidine <=> ADP + Orthophosphate + Aminoimidazole ribotide (R04208, EC 6.3.3.1). Catalysed by phosphoribosylformylglycinamidine cyclo-ligase: purM (IF132_19395).
* 5-Carboxyamino-1-(5-phospho-D-ribosyl)imidazole <=> 1-(5-Phospho-D-ribosyl)-5-amino-4-imidazolecarboxylate (R07405, EC 5.4.99.18). Catalysed by 5-(carboxyamino)imidazole ribonucleotide mutase: purE (IF132_15100).
* 1-(5'-Phosphoribosyl)-5-amino-4-(N-succinocarboxamide)-imidazole <=> 1-(5'-Phosphoribosyl)-5-amino-4-imidazolecarboxamide. 1-(5'-Phosphoribosyl)-5-amino-4-(N-succinocarboxamide)-imidazole <=> Fumarate + 1-(5'-Phosphoribosyl)-5-amino-4-imidazolecarboxamide (R04559, EC 4.3.2.2). Catalysed by adenylosuccinate lyase: purB (IF132_20785).
* 1-(5'-Phosphoribosyl)-5-amino-4-imidazolecarboxamide <=> 1-(5'-Phosphoribosyl)-5-formamido-4-imidazolecarboxamide. 10-Formyltetrahydrofolate + 1-(5'-Phosphoribosyl)-5-amino-4-imidazolecarboxamide <=> Tetrahydrofolate + 1-(5'-Phosphoribosyl)-5-formamido-4-imidazolecarboxamide (R04560, EC 2.1.2.3). Catalysed by phosphoribosylaminoimidazolecarboxamide formyltransferase / IMP cyclohydrolase: purH.
* 5'-Phosphoribosylglycinamide <=> 5'-Phosphoribosyl-N-formylglycinamide. Formate + ATP + 5'-Phosphoribosylglycinamide <=> ADP + Orthophosphate + 5'-Phosphoribosyl-N-formylglycinamide (R06974, EC 6.3.1.21). Catalysed by phosphoribosylglycinamide formyltransferase 2: purT (IF132_08825).
* (2S,3S)-3-Hydroxy-2-methylbutanoyl-CoA <=> 2-Methylacetoacetyl-CoA. (2S,3S)-3-Hydroxy-2-methylbutanoyl-CoA + NAD+ <=> 2-Methylacetoacetyl-CoA + NADH + H+ (R04203, EC 1.1.1.35). Catalysed by 3-hydroxyacyl-CoA dehydrogenase / enoyl-CoA hydratase / 3-hydroxybutyryl-CoA epimerase: fadJ; 3-hydroxyacyl-CoA dehydrogenase / enoyl-CoA hydratase / 3-hydroxybutyryl-CoA epimerase / enoyl-CoA isomerase: fadB.
* (2S,3S)-3-Hydroxy-2-methylbutanoyl-CoA <=> 2-Methylbut-2-enoyl-CoA. (2S,3S)-3-Hydroxy-2-methylbutanoyl-CoA <=> 2-Methylbut-2-enoyl-CoA + H2O (R04204, EC 4.2.1.17). Catalysed by 3-hydroxyacyl-CoA dehydrogenase / enoyl-CoA hydratase / 3-hydroxybutyryl-CoA epimerase: fadJ; 3-hydroxyacyl-CoA dehydrogenase / enoyl-CoA hydratase / 3-hydroxybutyryl-CoA epimerase / enoyl-CoA isomerase: fadB.
* 2-Octaprenyl-6-methoxy-1,4-benzoquinone <=> 2-Octaprenyl-3-methyl-6-methoxy-1,4-benzoquinone. 2-Octaprenyl-6-methoxy-1,4-benzoquinone + S-Adenosyl-L-methionine <=> 2-Octaprenyl-3-methyl-6-methoxy-1,4-benzoquinone + S-Adenosyl-L-homocysteine (R04990). Catalysed by demethylmenaquinone methyltransferase / 2-methoxy-6-polyprenyl-1,4-benzoquinol methylase: ubiE.
* 2-Octaprenyl-3-methyl-5-hydroxy-6-methoxy-1,4-benzoquinone <=> Ubiquinone-8. 2-Octaprenyl-3-methyl-5-hydroxy-6-methoxy-1,4-benzoquinone + S-Adenosyl-L-methionine <=> Ubiquinone-8 + S-Adenosyl-L-homocysteine (R05614, EC 2.1.1.64). Catalysed by 2-polyprenyl-6-hydroxyphenyl methylase / 3-demethylubiquinone-9 3-methyltransferase: ubiG.
* UDP-glucose <=> D-Glucose 1-phosphate. UTP + D-Glucose 1-phosphate <=> Diphosphate + UDP-glucose (R00289, EC 2.7.7.9). Catalysed by UTP--glucose-1-phosphate uridylyltransferase: galU (IF132_13920), galU (IF132_17360).
* D-Fructose <=> D-Fructose 6-phosphate. ATP + D-Fructose <=> ADP + D-Fructose 6-phosphate (R00760, EC 2.7.1.4). Catalysed by fructokinase: IF132_01290.
* Sucrose <=> D-Fructose. Sucrose + H2O <=> D-Fructose + D-Glucose (R00801, EC 3.2.1.20). Catalysed by alpha-glucosidase: malZ (IF132_20370).
* (S)-3-Methyl-2-oxopentanoic acid + Enzyme N6-(lipoyl)lysine <=> [Dihydrolipoyllysine-residue (2-methylpropanoyl)transferase] S-(2-methylbutanoyl)dihydrolipoyllysine + CO2 (R04225, EC 1.2.4.4). Catalysed by 2-oxoisovalerate dehydrogenase E1 component subunit alpha: pdhA (IF132_05115); 2-oxoisovalerate dehydrogenase E1 component subunit beta: IF132_05120.
* Enzyme N6-(dihydrolipoyl)lysine + NAD+ <=> Enzyme N6-(lipoyl)lysine + NADH + H+ (R07618, EC 1.8.1.4). Catalysed by dihydrolipoyl dehydrogenase: lpdA.

## Other genes on the map
* glpE (IF132_15885): thiosulfate sulfurtransferase [K02439; EC 2.8.1.1]
* plsX (IF132_20460): phosphate acyltransferase [K03621; EC 2.3.1.274]

## Modules complete in this genome
* Valine/isoleucine biosynthesis, pyruvate => valine / 2-oxobutanoate => isoleucine (M00019)
* Cysteine biosynthesis, serine => cysteine (M00021)
* Shikimate pathway, phosphoenolpyruvate + erythrose-4P => chorismate (M00022)
* Tryptophan biosynthesis, chorismate => tryptophan (M00023)
* Phenylalanine biosynthesis, chorismate => phenylpyruvate => phenylalanine (M00024)
* Riboflavin biosynthesis, plants and bacteria, GTP => riboflavin/FMN/FAD (M00125)
* Histidine biosynthesis, PRPP => histidine (M00026)
* Glyoxylate cycle (M00012)
* Menaquinone biosynthesis, chorismate (+ polyprenyl-PP) => menaquinol (M00116)
* Ubiquinone biosynthesis, prokaryotes, chorismate (+ polyprenyl-PP) => ubiquinol (M00117)
* Threonine biosynthesis, aspartate => homoserine => threonine (M00018)
* Heme biosynthesis, plants and bacteria, glutamate => heme (M00121)
* Leucine biosynthesis, 2-oxoisovalerate => 2-oxoisocaproate (M00432)
